One subsystem of Kiwi (AsaLap/PlantGEMs), a genome-scale metabolic model of an organism or community that the file does not name: 9 reactions and 26 genes.

1. NADH-cytochrome b5 reductase, EC 1.6.2.2
   2 Ferricytochrome b5 + NADH + H+_c => 2 Ferrocytochrome b5 + NAD+  (cytosol)
   Genes: PSS35781 or PSS15787

2. glycosyl hydrolase family 1 protein / beta-glucosidase, putative (BG1), EC 3.2.1.-
   D-Glucosamine => H2O_c  (cytosol)
   Genes: PSS36372 or PSS24493 or PSS24491 or PSR99857 or PSS24493 or PSS24491 or PSR90224 or PSS24493 or PSS24491 or PSR90224 or PSS10018 or PSS10021

3. glycosyl hydrolase family 20 protein, EC 3.2.1.52
   Chitobiose + H2O_c => 2 N-Acetyl-D-glucosamine  (cytosol)
   Genes: PSS24529 or PSS10048 or PSS33370 or PSR93074 or PSS04964

4. basic endochitinase, EC 3.2.1.14
   H2O_c => N-Acetyl-D-glucosamine  (cytosol)
   Genes: PSS31588 or PSS00428 or PSS29947 or PSS35730 or PSS24080 or PSR84749 or PSS35727 or PSS34273 or PSS24238

5. basic endochitinase, EC 3.2.1.14
   H2O_c => N-Acetyl-D-glucosaminide  (cytosol)
   Genes: PSS31588 or PSS00428 or PSS29947 or PSS35730 or PSS24080 or PSR84749 or PSS35727 or PSS34273 or PSS24238

6. N-acetylglucosamine-phosphate mutase, EC 5.4.2.3
   N-Acetyl-D-glucosamine 6-phosphate <=> N-Acetyl-D-glucosamine 1-phosphate  (cytosol)
   Genes: PSR93518 or PSS11611

7. UDP-N-acetylglucosamine pyrophosphorylase-related, EC 2.7.7.23
   N-Acetyl-D-glucosamine 1-phosphate + UTP_c <=> UDP-N-acetyl-D-glucosamine + Pyrophosphate_c  (cytosol)
   Genes: PSS11090

8. UDP-N-acetylglucosamine pyrophosphorylase-related, EC 2.7.7.23
   N-Acetyl-alpha-D-glucosamine 1-phosphate + UTP_c <=> Pyrophosphate_c + UDP-N-acetyl-D-glucosamine  (cytosol)
   Genes: PSS11090

9. DRT101 (DNA-DAMAGE-REPAIR/TOLERATION 101); intramolecular transferase, phosphotransferases, EC 5.4.2.3
   N-Acetyl-D-glucosamine 6-phosphate <=> N-Acetyl-alpha-D-glucosamine 1-phosphate  (cytosol)
   Genes: PSR93518 or PSS11611

Subsystem: Aminosugars metabolism